One subsystem of Path2Models BMID000000140948, a genome-scale metabolic model of Bifidobacterium longum (strain DJO10A): 1 reaction and 1 gene.
The model assigns no subsystems; reactions are grouped by the KEGG pathway of their KEGG reaction, so a group may be only a fragment of its pathway. Arrows are two-way because the pipeline did not curate directions.

reaction | equation | compartment | EC | gene rule | PMID
acetyl-CoA:demethylphosphinothricin N-acetyltransferase | H(+) + CoA + N-acetyl demethylphosphinothricin <=> acetyl-CoA(4-) + demethyl-phosphinothricin | intracellular | 2.3.1.- | BLD_0779 | -

Subsystem: Phosphonate and phosphinate metabolism